D-Glutamine and D-glutamate metabolism in Providencia stuartii (strain MRSN 2154)
Subsystem of Path2Models BMID000000142831, a genome-scale metabolic model of Providencia stuartii (strain MRSN 2154). It holds 7 reactions and 9 genes.
The model assigns no subsystems; reactions are grouped by the KEGG pathway of their KEGG reaction, so a group may be only a fragment of its pathway. Arrows are two-way because the pipeline did not curate directions.

1. L-Glutamine amidohydrolase (MNXR32746_i), EC 1.4.1.13, 1.4.7.1, 3.5.1.2, 3.5.1.38, 4.3.3.6, 6.3.5.4, 6.3.5.5
   H2O + L-glutamine zwitterion <-> NH4(+) + L-glutamate  (intracellular)
   Genes: S70_06090 or S70_09120
   KEGG R00256

2. L-Glutamate:NADP+ oxidoreductase (deaminating) (MNXR33333_i), EC 1.4.1.13, 1.4.1.2, 1.4.1.3, 1.4.1.4
   H2O + NADP(+) + L-glutamate <-> H(+) + NH4(+) + 2-oxoglutarate + NADPH  (intracellular)
   Genes: S70_09995 or S70_14170 or S70_14175 or S70_17215
   KEGG R00248

3. L-glutamate:NAD+ oxidoreductase (deaminating) (MNXR32818_i), EC 1.4.1.2, 1.4.1.3, 1.4.1.4
   H2O + NAD(+) + L-glutamate <-> H(+) + NADH(2-) + NH4(+) + 2-oxoglutarate  (intracellular)
   Genes: S70_09995 or S70_14170 or S70_14175 or S70_17215
   KEGG R00243

4. D-Glutamine amidohydrolase (MNXR6613_i), EC 3.5.1.2, 3.5.1.35, 3.5.1.38
   NH4(+) + D-glutamate <-> D-glutamine + H2O  (intracellular)
   Genes: S70_06090
   KEGG R01579

5. glutamate racemase (MNXR31606_i), EC 5.1.1.3
   L-glutamate <-> D-glutamate  (intracellular)
   Genes: S70_11300
   KEGG R00260

6. UDP-N-acetylmuramoyl-L-alanine:D-glutamate ligase(ADP-forming) (MNXR5205_i), EC 6.3.2.9
   H(+) + ADP + phosphate + UDP-N-acetylmuramoyl-L-alanyl-D-glutamate(4-) <-> UDP-N-acetylmuramoyl-L-alaninate(3-) + ATP + D-glutamate  (intracellular)
   Genes: S70_03875
   KEGG R02783

7. UDP-N-acetylmuramate:L-alanine ligase (ADP-forming) (MNXR55986_i), EC 6.3.2.8
   H(+) + UDP-N-acetylmuramoyl-L-alaninate(3-) + ADP + phosphate <-> ATP + L-alanine zwitterion + UDP-N-acetyl-alpha-D-muramate  (intracellular)
   Genes: S70_03860
   KEGG R03193